Pathway: alpha-Linolenic acid metabolism - Vibrio cholerae O1 IEC224
KEGG pathway vci00592
Organism: Vibrio cholerae O1 IEC224 (Prokaryotes > Bacteria > other Gammaproteobacteria > Vibrio)
Genes are placed on KEGG's reference pathway by orthology. The organism may not use every step.
Class: Metabolism > Lipid metabolism

[Reactions]
* 3-Oxo-OPC8-CoA => OPC6-CoA. OPC6-CoA + Acetyl-CoA <=> CoA + 3-Oxo-OPC8-CoA (R07891, EC 2.3.1.16). Catalysed by acetyl-CoA acyltransferase: fadI (O3Y_04855), fadA (O3Y_13190).
* 3-Oxo-OPC6-CoA => OPC4-CoA. OPC4-CoA + Acetyl-CoA <=> CoA + 3-Oxo-OPC6-CoA (R07895, EC 2.3.1.16). Catalysed by acetyl-CoA acyltransferase: fadI, fadA.
* 3-Oxo-OPC4-CoA => (+)-7-Isojasmonic acid CoA. (+)-7-Isojasmonic acid CoA + Acetyl-CoA <=> CoA + 3-Oxo-OPC4-CoA (R07899, EC 2.3.1.16). Catalysed by acetyl-CoA acyltransferase: fadI, fadA.
* Phosphatidylcholine => (9Z,12Z,15Z)-Octadecatrienoic acid. Phosphatidylcholine + H2O <=> 2-Acyl-sn-glycero-3-phosphocholine + (9Z,12Z,15Z)-Octadecatrienoic acid (R07860, EC 3.1.1.32). Catalysed by cGAMP-activated phospholipase: O3Y_00815.
